Aminosugar metabolism in Sarcina nov ERR171264
Subsystem of AGORA2 Sarcina nov ERR171264, a genome-scale metabolic model of Sarcina nov ERR171264, version 2.01. It holds 13 reactions and 20 genes.

reaction | equation | compartment | EC | gene rule | PMID
N-Acetylneuraminate lyase | N-acetylneuraminate -> N-acetyl-D-mannosamine + Pyruvate | cytosol | 4.1.3.3 | ERR171264.contigs.RAST.CDS.2123 | -
N-Acetyl-D-Mannosamine Kinase | N-acetyl-D-mannosamine + ATP -> N-acetyl-D-mannosamine 6-phosphate(2-) + ADP + proton | cytosol | 2.7.1.60 | ERR171264.contigs.RAST.CDS.2126 or ERR171264.contigs.RAST.CDS.302 | -
N-acetylmannosamine 6-phosphate epimerase | N-acetyl-D-mannosamine 6-phosphate(2-) <-> N-acetyl-D-glucosamine 6-phosphate(2-) | cytosol | 5.1.3.9 | ERR171264.contigs.RAST.CDS.2785 or ERR171264.contigs.RAST.CDS.2122 | -
N-Acetylglucosamine-6-Phosphate Deacetylase | N-acetyl-D-glucosamine 6-phosphate(2-) + Water -> Acetate + D-Glucosamine 6-phosphate | cytosol | 3.5.1.25 | ERR171264.contigs.RAST.CDS.3413 or ERR171264.contigs.RAST.CDS.1554 | -
Glucosamine-6-Phosphate Deaminase | D-Glucosamine 6-phosphate + Water -> D-Fructose 6-phosphate + Ammonium | cytosol | 3.5.99.6 | ERR171264.contigs.RAST.CDS.2873 | -
Glutamine-Fructose-6-Phosphate Transaminase | D-Fructose 6-phosphate + L-glutamine -> D-Glucosamine 6-phosphate + L-glutamate | cytosol | 2.6.1.16 | ERR171264.contigs.RAST.CDS.497 or ERR171264.contigs.RAST.CDS.3455 or ERR171264.contigs.RAST.CDS.1376 | -
UDP-N-acetyl-D-glucosamine 2-epimerase (Hydrolysis) | Water + UDP-N-acetyl-alpha-D-glucosamine(2-) <-> N-acetyl-D-mannosamine + proton + UDP | cytosol | 3.2.1.183, 5.1.3.14, 5.1.3.7 | ERR171264.contigs.RAST.CDS.1676 | -
CDPglucose 4,6-hydro-lyase | CDPglucose -> CDP-4-dehydro-6-deoxy-D-glucose + Water | cytosol | 4.2.1.45 | ERR171264.contigs.RAST.CDS.4272 | -
UDP-N-Acetylglucosamine Diphosphorylase | N-Acetyl-D-glucosamine 1-phosphate + proton + UTP -> Diphosphate + UDP-N-acetyl-alpha-D-glucosamine(2-) | cytosol | 2.7.7.23 | ERR171264.contigs.RAST.CDS.1814 and ERR171264.contigs.RAST.CDS.1814 | -
UDP-N-acetylglucosamine 2-epimerase | UDP-N-acetyl-alpha-D-glucosamine(2-) <-> UDP-N-acetyl-D-mannosamine | cytosol | 5.1.3.14 | ERR171264.contigs.RAST.CDS.1676 | -
beta-1,4-N-acetylmannosaminyltransferase | UDP-N-acetyl-D-mannosamine + Undecaprenyl diphospho N-acetyl-glucosamine <-> N-Acetyl-beta-D-mannosaminyl-1,4-N-acetyl-D- glucosaminyldiphosphoundecaprenol + proton + UDP | cytosol | 2.4.1.187 | ERR171264.contigs.RAST.CDS.3664 | -
UDP-N-Acetylglucosamine 4-Epimerase | UDP-N-acetyl-alpha-D-glucosamine(2-) <-> UDP-N-acetyl-D-galactosamine(2-) | cytosol | 5.1.3.7 | ERR171264.contigs.RAST.CDS.264 or ERR171264.contigs.RAST.CDS.4129 or ERR171264.contigs.RAST.CDS.4271 | -
UDP-N-acetylglucosamine 1-carboxyvinyltransferase (EC 2.5.1.7) | Phosphoenolpyruvate + UDP-N-acetyl-alpha-D-glucosamine(2-) <-> hydrogenphosphate + UDP-N-acetyl-3-O-(1-carboxyvinyl)-D-glucosamine | cytosol | 2.5.1.7 | ERR171264.contigs.RAST.CDS.2090 or ERR171264.contigs.RAST.CDS.1688 | -